Fatty acid activation (cytosolic) in Homo sapiens
Subsystem of model_modified (SysBioChalmers/EnzymeConstrained_humanModels), a genome-scale metabolic model of Homo sapiens. It holds 59 reactions and 6 genes.

- AMP + lauroyl-CoA + PPi <=> ATP + CoA + lauric acid in the cytosol. Long-Chain-Fatty-Acid Coenzyme A Ligase (EC 6.2.1.3), encoded by ACSL4 or ACSL3 or SLC27A2 or ACSL1 or ACSL5.
- AMP + PPi + tridecanoyl-CoA <=> ATP + CoA + tridecylic acid in the cytosol. Long-Chain-Fatty-Acid Coenzyme A Ligase (EC 6.2.1.3), encoded by ACSL4 or ACSL3 or SLC27A2 or ACSL1 or ACSL5.
- AMP + myristoyl-CoA + PPi <=> ATP + CoA + myristic acid in the cytosol. HMR_0196 (EC 6.2.1.3), encoded by ACSL4 or ACSL3 or SLC27A2 or ACSL1 or ACSL5.
- (9E)-tetradecenoic acid + ATP + CoA <=> (9E)-tetradecenoyl-CoA + AMP + PPi in the cytosol. Long-Chain-Fatty-Acid Coenzyme A Ligase (EC 6.2.1.3), encoded by ACSL4 or ACSL3 or SLC27A2 or ACSL1 or ACSL5.
- (7Z)-tetradecenoic acid + ATP + CoA <=> (7Z)-tetradecenoyl-CoA + AMP + PPi in the cytosol. Long-Chain-Fatty-Acid Coenzyme A Ligase (EC 6.2.1.3), encoded by ACSL4 or ACSL3 or SLC27A2 or ACSL1 or ACSL5.
- 5-tetradecenoyl-CoA + AMP + PPi <=> ATP + CoA + physeteric acid in the cytosol. Long-Chain-Fatty-Acid Coenzyme A Ligase (EC 6.2.1.3), encoded by ACSL4 or ACSL3 or SLC27A2 or ACSL1 or ACSL5.
- AMP + pentadecanoyl-CoA + PPi <=> ATP + CoA + pentadecylic acid in the cytosol. HMR_0213 (EC 6.2.1.3), encoded by ACSL4 or ACSL3 or SLC27A2 or ACSL1 or ACSL5.
- AMP + palmitoyl-CoA + PPi <=> ATP + CoA + palmitate in the cytosol. HMR_0217 (EC 6.2.1.3), encoded by ACSL4 or ACSL3 or SLC27A2 or ACSL1 or ACSL5. PMID 8584017, 10548543, 17379924, 17681178.
- AMP + palmitoleoyl-CoA + PPi <=> ATP + CoA + palmitolate in the cytosol. HMR_0226 (EC 6.2.1.3), encoded by ACSL4 or ACSL3 or SLC27A2 or ACSL1 or ACSL5. PMID 8584017, 9784915, 10479480.
- 7-hexadecenoyl-CoA + AMP + PPi <=> 7-palmitoleic acid + ATP + CoA in the cytosol. Long-Chain-Fatty-Acid Coenzyme A Ligase (EC 6.2.1.3), encoded by ACSL4 or ACSL3 or SLC27A2 or ACSL1 or ACSL5.
- AMP + heptadecanoyl-CoA + PPi <=> ATP + CoA + margaric acid in the cytosol. HMR_0237 (EC 6.2.1.3), encoded by ACSL4 or ACSL3 or SLC27A2 or ACSL1 or ACSL5.
- (10Z)-heptadecenoic acid + ATP + CoA <=> (10Z)-heptadecenoyl-CoA + AMP + PPi in the cytosol. Long-Chain-Fatty-Acid Coenzyme A Ligase (EC 6.2.1.3), encoded by ACSL4 or ACSL3 or SLC27A2 or ACSL1 or ACSL5.
- 9-heptadecenoyl-CoA + AMP + PPi <=> 9-heptadecylenic acid + ATP + CoA in the cytosol. Long-Chain-Fatty-Acid Coenzyme A Ligase (EC 6.2.1.3), encoded by ACSL4 or ACSL3 or SLC27A2 or ACSL1 or ACSL5.
- AMP + PPi + stearoyl-CoA <=> ATP + CoA + stearate in the cytosol. HMR_0249 (EC 6.2.1.3), encoded by ACSL4 or ACOT2 or ACSL3 or SLC27A2 or ACSL1 or ACSL5. PMID 8584017.
- (13Z)-octadecenoic acid + ATP + CoA <=> (13Z)-octadecenoyl-CoA + AMP + PPi in the cytosol. Long-Chain-Fatty-Acid Coenzyme A Ligase (EC 6.2.1.3), encoded by ACSL4 or ACSL3 or SLC27A2 or ACSL1 or ACSL5.
- (13Z)-octadecenoyl-CoA + AMP + PPi <=> (7Z)-octadecenoic acid + ATP + CoA in the cytosol. Long-Chain-Fatty-Acid Coenzyme A Ligase (EC 6.2.1.3), encoded by ACSL4 or ACSL3 or SLC27A2 or ACSL1 or ACSL5.
- AMP + cis-vaccenoyl-CoA + PPi <=> ATP + cis-vaccenic acid + CoA in the cytosol. HMR_0259 (EC 6.2.1.3), encoded by ACSL4 or ACSL3 or SLC27A2 or ACSL1 or ACSL5.
- ATP + CoA + oleate => AMP + oleoyl-CoA + PPi in the cytosol. HMR_0263 (EC 6.2.1.3), encoded by ACSL4 or ACSL3 or SLC27A2 or ACSL1 or ACSL5. PMID 8584017.
- (9E)-octadecenoyl-CoA + AMP + PPi <=> ATP + CoA + elaidate in the cytosol. Long-Chain-Fatty-Acid Coenzyme A Ligase (EC 6.2.1.3), encoded by ACSL4 or ACSL3 or SLC27A2 or ACSL1 or ACSL5.
- (6Z,9Z)-octadecadienoic acid + ATP + CoA <=> (6Z,9Z)-octadecadienoyl-CoA + AMP + PPi in the cytosol. HMR_0275 (EC 6.2.1.3), encoded by ACSL4 or ACSL3 or SLC27A2 or ACSL1 or ACSL5.
- AMP + nonadecanoyl-CoA + PPi <=> ATP + CoA + nonadecylic acid in the cytosol. Long-Chain-Fatty-Acid Coenzyme A Ligase (EC 6.2.1.3), encoded by ACSL4 or ACSL3 or SLC27A2 or ACSL1 or ACSL5.
- AMP + eicosanoyl-CoA + PPi <=> ATP + CoA + eicosanoate in the cytosol. HMR_0283 (EC 6.2.1.3), encoded by ACSL4 or ACSL3 or SLC27A2 or ACSL1 or ACSL5.
- (13Z)-eicosenoic acid + ATP + CoA <=> (13Z)-eicosenoyl-CoA + AMP + PPi in the cytosol. Long-Chain-Fatty-Acid Coenzyme A Ligase (EC 6.2.1.3), encoded by ACSL4 or ACSL3 or SLC27A2 or ACSL1 or ACSL5.
- (11Z)-eicosenoyl-CoA + AMP + PPi <=> ATP + cis-gondoic acid + CoA in the cytosol. Long-Chain-Fatty-Acid Coenzyme A Ligase (EC 6.2.1.3), encoded by ACSL4 or ACSL3 or SLC27A2 or ACSL1 or ACSL5.
- 9-eicosenoic acid + ATP + CoA <=> 9-eicosenoyl-CoA + AMP + PPi in the cytosol. Long-Chain-Fatty-Acid Coenzyme A Ligase (EC 6.2.1.3), encoded by ACSL4 or ACSL3 or SLC27A2 or ACSL1 or ACSL5.
- (8Z,11Z)-eicosadienoyl-CoA + AMP + PPi <=> 8,11-eicosadienoic acid + ATP + CoA in the cytosol. Long-Chain-Fatty-Acid Coenzyme A Ligase (EC 6.2.1.3), encoded by ACSL4 or ACSL3 or SLC27A2 or ACSL1 or ACSL5.
- (5Z,8Z,11Z)-eicosatrienoyl-CoA + AMP + H+ + PPi <=> ATP + CoA + mead acid in the cytosol. Long-Chain-Fatty-Acid Coenzyme A Ligase (EC 6.2.1.3), encoded by ACSL4 or ACSL3 or SLC27A2 or ACSL1 or ACSL5.
- AMP + heneicosanoyl-CoA + PPi <=> ATP + CoA + henicosanoic acid in the cytosol. Long-Chain-Fatty-Acid Coenzyme A Ligase (EC 6.2.1.3), encoded by ACSL4 or ACSL3 or SLC27A2 or ACSL1 or ACSL5.
- AMP + docosanoyl-CoA + PPi <=> ATP + behenic acid + CoA in the cytosol. HMR_0313 (EC 6.2.1.3), encoded by ACSL4 or ACSL3 or SLC27A2 or ACSL1 or ACSL5.
- (13Z)-docosenoyl-CoA + AMP + PPi <=> ATP + cis-erucic acid + CoA in the cytosol. Long-Chain-Fatty-Acid Coenzyme A Ligase (EC 6.2.1.3), encoded by ACSL4 or ACSL3 or SLC27A2 or ACSL1 or ACSL5.
- (11Z)-docosenoyl-CoA + AMP + PPi <=> ATP + cis-cetoleic acid + CoA in the cytosol. Long-Chain-Fatty-Acid Coenzyme A Ligase (EC 6.2.1.3), encoded by ACSL4 or ACSL3 or SLC27A2 or ACSL1 or ACSL5.
- AMP + PPi + tricosanoyl-CoA <=> ATP + CoA + tricosanoic acid in the cytosol. Long-Chain-Fatty-Acid Coenzyme A Ligase (EC 6.2.1.3), encoded by ACSL4 or ACSL3 or SLC27A2 or ACSL1 or ACSL5.
- AMP + PPi + tetracosanoyl-CoA <=> ATP + CoA + lignocerate in the cytosol. HMR_0331 (EC 6.2.1.3), encoded by ACSL4 or ACSL3 or SLC27A2 or ACSL1 or ACSL5.
- (15Z)-tetracosenoyl-CoA + AMP + PPi <=> ATP + CoA + nervonic acid in the cytosol. HMR_0337 (EC 6.2.1.3), encoded by ACSL4 or ACSL3 or SLC27A2 or ACSL1 or ACSL5.
- AMP + hexacosanoyl-CoA + PPi <=> ATP + cerotic acid + CoA in the cytosol. HMR_0341 (EC 6.2.1.3), encoded by ACSL4 or ACSL3 or SLC27A2 or ACSL1 or ACSL5.
- AMP + hexacosenoyl-CoA + PPi <=> ATP + CoA + ximenic acid in the cytosol. Long-Chain-Fatty-Acid Coenzyme A Ligase (EC 6.2.1.3), encoded by ACSL4 or ACSL3 or SLC27A2 or ACSL1 or ACSL5.
- AMP + linolenoyl-CoA + PPi <=> ATP + CoA + linolenate in the cytosol. HMR_0349 (EC 6.2.1.3), encoded by ACSL4 or ACSL3 or SLC27A2 or ACSL1 or ACSL5.
- (6Z,9Z,12Z,15Z)-octadecatetraenoyl-CoA + AMP + PPi <=> ATP + CoA + stearidonic acid in the cytosol. HMR_0353 (EC 6.2.1.3), encoded by ACSL4 or ACSL3 or SLC27A2 or ACSL1 or ACSL5.
- (8Z,11Z,14Z,17Z)-eicosatetraenoyl-CoA + AMP + PPi <=> ATP + CoA + omega-3-arachidonic acid in the cytosol. HMR_0357 (EC 6.2.1.3), encoded by ACSL4 or ACSL3 or SLC27A2 or ACSL1 or ACSL5.
- (5Z,8Z,11Z,14Z,17Z)-eicosapentaenoyl-CoA + AMP + PPi <=> ATP + CoA + EPA in the cytosol. HMR_0361 (EC 6.2.1.3), encoded by ACSL4 or ACSL3 or SLC27A2 or ACSL1 or ACSL5. PMID 10479480, 9784915.
- (7Z,10Z,13Z,16Z,19Z)-docosapentaenoyl-CoA + AMP + PPi <=> ATP + CoA + DPA in the cytosol. HMR_0365 (EC 6.2.1.3), encoded by ACSL4 or ACSL3 or SLC27A2 or ACSL1 or ACSL5.
- (9Z,12Z,15Z,18Z,21Z)-TPA + ATP + CoA <=> (9Z,12Z,15Z,18Z,21Z)-tetracosapentaenoyl-CoA + AMP + PPi in the cytosol. HMR_0369 (EC 6.2.1.3), encoded by ACSL4 or ACSL3 or SLC27A2 or ACSL1 or ACSL5.
- (6Z,9Z,12Z,15Z,18Z,21Z)-THA + ATP + CoA <=> (6Z,9Z,12Z,15Z,18Z,21Z)-tetracosahexaenoyl-CoA + AMP + PPi in the cytosol. HMR_0373 (EC 6.2.1.3), encoded by ACSL4 or ACSL3 or SLC27A2 or ACSL1 or ACSL5. PMID 9784915.
- (4Z,7Z,10Z,13Z,16Z,19Z)-docosahexaenoyl-CoA + AMP + PPi <=> ATP + CoA + DHA in the cytosol. HMR_0377 (EC 6.2.1.3), encoded by ACSL4 or ACSL3 or SLC27A2 or ACSL1 or ACSL5.
- (11Z,14Z,17Z)-eicosatrienoic acid + ATP + CoA <=> (11Z,14Z,17Z)-eicosatrienoyl-CoA + AMP + PPi in the cytosol. Long-Chain-Fatty-Acid Coenzyme A Ligase (EC 6.2.1.3), encoded by ACSL4 or ACSL3 or SLC27A2 or ACSL1 or ACSL5.
- 13,16,19-docosatrienoic acid + ATP + CoA <=> 13,16,19-docosatrienoyl-CoA + AMP + PPi in the cytosol. Long-Chain-Fatty-Acid Coenzyme A Ligase (EC 6.2.1.3), encoded by ACSL4 or ACSL3 or SLC27A2 or ACSL1 or ACSL5.
- 10,13,16,19-docosatetraenoic acid + ATP + CoA <=> 10,13,16,19-docosatetraenoyl-CoA + AMP + PPi in the cytosol. Long-Chain-Fatty-Acid Coenzyme A Ligase (EC 6.2.1.3), encoded by ACSL4 or ACSL3 or SLC27A2 or ACSL1 or ACSL5.
- 12,15,18,21-tetracosatetraenoic acid + ATP + CoA <=> 12,15,18,21-tetracosatetraenoyl-CoA + AMP + PPi in the cytosol. Long-Chain-Fatty-Acid Coenzyme A Ligase (EC 6.2.1.3), encoded by ACSL4 or ACSL3 or SLC27A2 or ACSL1 or ACSL5.
- AMP + linoleoyl-CoA + PPi <=> ATP + CoA + linoleate in the cytosol. HMR_0397 (EC 6.2.1.3), encoded by ACSL4 or ACSL3 or SLC27A2 or ACSL1 or ACSL5. PMID 8584017.
- AMP + gamma-linolenoyl-CoA + PPi <=> ATP + CoA + gamma-linolenate in the cytosol. HMR_0401 (EC 6.2.1.3), encoded by ACSL4 or ACSL3 or SLC27A2 or ACSL1 or ACSL5. PMID 8584017.
- AMP + dihomo-gamma-linolenoyl-CoA + PPi <=> ATP + CoA + dihomo-gamma-linolenate in the cytosol. HMR_0405 (EC 6.2.1.3), encoded by ACSL4 or ACSL3 or SLC27A2 or ACSL1 or ACSL5.
- AMP + arachidonyl-CoA + PPi <=> arachidonate + ATP + CoA in the cytosol. HMR_0409 (EC 6.2.1.3), encoded by ACSL4 or ACSL3 or SLC27A2 or ACSL1 or ACSL5. PMID 8584017, 12525535, 11889465.
- (7Z,10Z,13Z,16Z)-docosatetraenoyl-CoA + AMP + PPi <=> adrenic acid + ATP + CoA in the cytosol. HMR_0413 (EC 6.2.1.3), encoded by ACSL4 or ACSL3 or SLC27A2 or ACSL1 or ACSL5.
- (9Z,12Z,15Z,18Z)-TTA + ATP + CoA <=> (9Z,12Z,15Z,18Z)-tetracosatetraenoyl-CoA + AMP + PPi in the cytosol. HMR_0417 (EC 6.2.1.3), encoded by ACSL4 or ACSL3 or SLC27A2 or ACSL1 or ACSL5.
- (6Z,9Z,12Z,15Z,18Z)-TPA + ATP + CoA <=> (6Z,9Z,12Z,15Z,18Z)-tetracosapentaenoyl-CoA + AMP + PPi in the cytosol. HMR_0421 (EC 6.2.1.3), encoded by ACSL4 or ACSL3 or SLC27A2 or ACSL1 or ACSL5. PMID 10479480, 9784915.
- (4Z,7Z,10Z,13Z,16Z)-DPA + ATP + CoA <=> (4Z,7Z,10Z,13Z,16Z)-docosapentaenoyl-CoA + AMP + PPi in the cytosol. HMR_0425 (EC 6.2.1.3), encoded by ACSL4 or ACSL3 or SLC27A2 or ACSL1 or ACSL5.
- (11Z,14Z)-eicosadienoic acid + ATP + CoA <=> (11Z,14Z)-eicosadienoyl-CoA + AMP + PPi in the cytosol. Long-Chain-Fatty-Acid Coenzyme A Ligase (EC 6.2.1.3), encoded by ACSL4 or ACSL3 or SLC27A2 or ACSL1 or ACSL5.
- (13Z,16Z)-docosadienoic acid + ATP + CoA <=> (13Z,16Z)-docosadienoyl-CoA + AMP + PPi in the cytosol. Long-Chain-Fatty-Acid Coenzyme A Ligase (EC 6.2.1.3), encoded by ACSL4 or ACSL3 or SLC27A2 or ACSL1 or ACSL5.
- 10,13,16-docosatrienoyl-CoA + AMP + PPi <=> 10,13,16-docosatriynoic acid + ATP + CoA in the cytosol. Long-Chain-Fatty-Acid Coenzyme A Ligase (EC 6.2.1.3), encoded by ACSL4 or ACSL3 or SLC27A2 or ACSL1 or ACSL5.

Genes: ACSL4, ACSL3, SLC27A2, ACSL1, ACSL5, ACOT2